One subsystem of AGORA2 Salmonella enterica subsp enterica serovar Enteritidis str 561362 1 1, a genome-scale metabolic model of Salmonella enterica subsp enterica serovar Enteritidis str 561362 1 1, version 2.01: 9 reactions and 12 genes.

1. Acetyl Coenzyme A C-Acetyltransferase, EC 2.3.1.9
   2 Acetyl-CoA <=> Acetoacetyl-CoA + CoA  (cytosol)
   Genes: (SEEE6211_RS37850 or SEEE6211_RS31365) or (SEEE6211_RS37850 or SEEE6211_RS35795 or SEEE6211_RS31365)

2. anthranilate synthase, EC 4.1.3.27
   chorismate + L-glutamine => anthranilate + L-glutamate + H+ + Pyruvate  (cytosol)
   Genes: 984217.3.3799_1.peg or 984217.3.3800_2_5.peg

3. anthranilate phosphoribosyltransferase, EC 2.4.2.18
   anthranilate + 5-Phospho-alpha-D-ribose 1-diphosphate => Diphosphate + N-(5-Phospho-D-ribosyl)anthranilate  (cytosol)
   Genes: 984217.3.3800_2_5.peg

4. phosphoribosylanthranilate isomerase, EC 5.3.1.24
   N-(5-Phospho-D-ribosyl)anthranilate <=> 1-(2-Carboxyphenylamino)-1-deoxy-D-ribulose 5-phosphate  (cytosol)
   Genes: 984217.3.3801_9_6.peg

5. indole-3-glycerol-phosphate synthase, EC 4.1.1.48
   1-(2-Carboxyphenylamino)-1-deoxy-D-ribulose 5-phosphate + H+ => C-(3-Indolyl)-glycerol 3-phosphate + CO2 + H2O  (cytosol)
   Genes: 984217.3.3801_9_6.peg

6. tryptophan synthase (indoleglycerol phosphate), EC 4.2.1.20
   C-(3-Indolyl)-glycerol 3-phosphate + L-serine => Glyceraldehyde 3-phosphate + H2O + L-tryptophan  (cytosol)
   Genes: 984217.3.3802_11.peg or 984217.3.3803_10.peg

7. (1S,2R)-1-C-(indol-3-yl)glycerol 3-phosphate, EC 4.2.1.20
   C-(3-Indolyl)-glycerol 3-phosphate <=> Glyceraldehyde 3-phosphate + Indole  (cytosol)
   Genes: SEEE6211_RS42160 and SEEE6211_RS42155

8. tryptophan synthase (indole), EC 4.2.1.122, 4.2.1.20
   Indole + L-serine => H2O + L-tryptophan  (cytosol)
   Genes: SEEE6211_RS42155 and SEEE6211_RS42160

9. anthranilate synthase 2, EC 4.1.3.27
   chorismate + Ammonium => anthranilate + H2O + H+ + Pyruvate  (cytosol)
   Genes: SEEE6211_RS42145 and SEEE6211_RS42140

Genes: SEEE6211_RS37850, SEEE6211_RS31365, SEEE6211_RS35795, 984217.3.3800_2_5.peg, 984217.3.3799_1.peg, SEEE6211_RS42145, SEEE6211_RS42140, 984217.3.3801_9_6.peg, 984217.3.3802_11.peg, 984217.3.3803_10.peg, SEEE6211_RS42155, SEEE6211_RS42160

Subsystem: Tryptophan metabolism